Cecum.out.p_ctg.gfa.seq.fa.len.circular.fa.120 (ParkinsonLab/ChickenGIT_modeling): cis-vaccenate biosynthesis
Organism: an organism or community that the file does not name
40 reactions and 6 genes.

1. Dodecanoyl-[acyl-carrier protein]:malonyl-CoA C-acyltransferase(decarboxylating, oxoacyl- and enoyl-reducing), EC 2.3.1.85, 2.3.1.86
   H+ + NADH + (2E)-Dodecenoyl-[acp] → NAD + Dodecanoyl-ACP  (cytosol)
   Genes: Cecum_out_p_ctg_gfa_seq_fa_len_circular__190660_189896 or Cecum_out_p_ctg_gfa_seq_fa_len_circular__73314_72046

2. dodecanoyl-[acyl-carrier-protein]:malonyl-[acyl-carrier-protein] C-acyltransferase (decarboxylating), EC 2.3.1.179, 2.3.1.41
   H+ + Dodecanoyl-ACP + Malonyl-acyl-carrierprotein- → CO2 + 3-oxotetradecanoyl-acp + ACP  (cytosol)
   Genes: Cecum_out_p_ctg_gfa_seq_fa_len_circular__195841_194612 or Cecum_out_p_ctg_gfa_seq_fa_len_circular__198476_197550 or Cecum_out_p_ctg_gfa_seq_fa_len_circular__73314_72046

3. Dodecanoyl-[acyl-carrier-protein] hydrolase, EC 3.1.2.21
   H2O + Dodecanoyl-ACP → H+ + ACP + ddca  (cytosol)
   Genes: Cecum_out_p_ctg_gfa_seq_fa_len_circular__1487018_1489249 or Cecum_out_p_ctg_gfa_seq_fa_len_circular__741189_743138

4. (3R)-3-Hydroxybutanoyl-[acyl-carrier-protein] hydro-lyase, EC 4.2.1.59, 4.2.1.58, 4.2.1.60, 4.2.1.61
   (R)-3-Hydroxybutanoyl-[acyl-carrier protein] → H2O + But-2-enoyl-[acyl-carrier protein]  (cytosol)

5. Butyryl-[acyl-carrier protein]:malonyl-CoA C-acyltransferase(decarboxylating, oxoacyl- and enoyl-reducing), EC 2.3.1.85, 2.3.1.86
   H+ + NADH + But-2-enoyl-[acyl-carrier protein] → NAD + Butyryl-ACP  (cytosol)
   Genes: Cecum_out_p_ctg_gfa_seq_fa_len_circular__190660_189896 or Cecum_out_p_ctg_gfa_seq_fa_len_circular__73314_72046

6. butyryl-[acyl-carrier protein]:malonyl-[acyl-carrier-protein] C-acyltransferase (decarboxylating), EC 2.3.1.179, 2.3.1.41
   H+ + Butyryl-ACP + Malonyl-acyl-carrierprotein- → CO2 + 3-Oxohexanoyl-[acp] + ACP  (cytosol)
   Genes: Cecum_out_p_ctg_gfa_seq_fa_len_circular__195841_194612 or Cecum_out_p_ctg_gfa_seq_fa_len_circular__198476_197550 or Cecum_out_p_ctg_gfa_seq_fa_len_circular__73314_72046

7. 3-hydroxyacyl-[acyl-carrier-protein] dehydratase (n-C4:0), EC 4.2.1.59, 4.2.1.58, 4.2.1.60, 4.2.1.61
   (R)-3-Hydroxyacyl-[acyl-carrier protein] ⇌ H2O + But-2-enoyl-[acyl-carrier protein]  (cytosol)

8. (3R)-3-Hydroxybutanoyl-[acyl-carrier-protein] hydro-lyase, EC 2.3.1.85, 2.3.1.86
   D-3-Hydroxyhexanoyl-[acp] ⇌ H2O + (2E)-Hexenoyl-[acp]  (cytosol)
   Genes: Cecum_out_p_ctg_gfa_seq_fa_len_circular__73314_72046

9. Hexanoyl-[acyl-carrier protein]:malonyl-CoA C-acyltransferase(decarboxylating, oxoacyl- and enoyl-reducing), EC 2.3.1.85, 2.3.1.86
   H+ + NADH + (2E)-Hexenoyl-[acp] → NAD + Hexanoyl-ACP  (cytosol)
   Genes: Cecum_out_p_ctg_gfa_seq_fa_len_circular__190660_189896 or Cecum_out_p_ctg_gfa_seq_fa_len_circular__73314_72046

10. hexanoyl-[acyl-carrier protein]:malonyl-[acyl-carrier-protein] C-acyltransferase (decarboxylating), EC 2.3.1.179, 2.3.1.41
   H+ + Hexanoyl-ACP + Malonyl-acyl-carrierprotein- → CO2 + 3-oxooctanoyl-acp + ACP  (cytosol)
   Genes: Cecum_out_p_ctg_gfa_seq_fa_len_circular__195841_194612 or Cecum_out_p_ctg_gfa_seq_fa_len_circular__198476_197550 or Cecum_out_p_ctg_gfa_seq_fa_len_circular__73314_72046

11. (3R)-3-Hydroxypalmitoyl-[acyl-carrier-protein] hydro-lyase, EC 2.3.1.85, 2.3.1.86
   R-3-hydroxypalmitoyl-acyl-carrierprotein- ⇌ H2O + (2E)-Hexadecenoyl-[acp]  (cytosol)
   Genes: Cecum_out_p_ctg_gfa_seq_fa_len_circular__73314_72046

12. Hexadecanoyl-[acyl-carrier protein]:malonyl-CoA C-acyltransferase(decarboxylating, oxoacyl- and enoyl-reducing), EC 2.3.1.85, 2.3.1.86
   H+ + NADH + (2E)-Hexadecenoyl-[acp] → NAD + hexadecanoyl-acp  (cytosol)
   Genes: Cecum_out_p_ctg_gfa_seq_fa_len_circular__190660_189896 or Cecum_out_p_ctg_gfa_seq_fa_len_circular__73314_72046

13. trans hexadecenoyl-[acp] reductase, EC 1.3.1.9
   H+ + NADH + (2E)-Hexadecenoyl-[acp] → NAD + Palmitoyl-ACP  (cytosol)
   Genes: Cecum_out_p_ctg_gfa_seq_fa_len_circular__190660_189896

14. (3R)-3-Hydroxybutanoyl-[acyl-carrier-protein] hydro-lyase, EC 2.3.1.85, 2.3.1.86
   (R)-3-Hydroxydecanoyl-[acyl-carrier protein] ⇌ H2O + (2E)-Decenoyl-[acp]  (cytosol)
   Genes: Cecum_out_p_ctg_gfa_seq_fa_len_circular__73314_72046

15. Decanoyl-[acyl-carrier protein]:malonyl-CoA C-acyltransferase(decarboxylating, oxoacyl- and enoyl-reducing), EC 2.3.1.85, 2.3.1.86
   H+ + NADH + (2E)-Decenoyl-[acp] → NAD + Decanoyl-ACP  (cytosol)
   Genes: Cecum_out_p_ctg_gfa_seq_fa_len_circular__190660_189896 or Cecum_out_p_ctg_gfa_seq_fa_len_circular__73314_72046

16. Decanoyl-[acyl-carrier protein]:malonyl-[acyl-carrier-protein] C-acyltransferase (decarboxylating), EC 2.3.1.179, 2.3.1.41
   H+ + Decanoyl-ACP + Malonyl-acyl-carrierprotein- → CO2 + 3-oxododecanoyl-acp + ACP  (cytosol)
   Genes: Cecum_out_p_ctg_gfa_seq_fa_len_circular__195841_194612 or Cecum_out_p_ctg_gfa_seq_fa_len_circular__198476_197550 or Cecum_out_p_ctg_gfa_seq_fa_len_circular__73314_72046

17. fatty-acyl-ACP hydrolase, EC 3.1.2.14
   H2O + Decanoyl-ACP → H+ + ACP + Decanoate  (cytosol)

18. (3R)-3-Hydroxybutanoyl-[acyl-carrier-protein] hydro-lyase, EC 2.3.1.85, 2.3.1.86
   (R)-3-Hydroxyoctanoyl-[acyl-carrier protein] → H2O + (2E)-Octenoyl-[acp]  (cytosol)
   Genes: Cecum_out_p_ctg_gfa_seq_fa_len_circular__73314_72046

19. Octanoyl-[acyl-carrier protein]:malonyl-CoA C-acyltransferase(decarboxylating, oxoacyl- and enoyl-reducing), EC 2.3.1.85, 2.3.1.86
   H+ + NADH + (2E)-Octenoyl-[acp] → NAD + Octanoyl-ACP  (cytosol)
   Genes: Cecum_out_p_ctg_gfa_seq_fa_len_circular__190660_189896 or Cecum_out_p_ctg_gfa_seq_fa_len_circular__73314_72046

20. Octanoyl-[acyl-carrier protein]:malonyl-[acyl-carrier-protein] C-acyltransferase (decarboxylating), EC 2.3.1.179, 2.3.1.41
   H+ + Octanoyl-ACP + Malonyl-acyl-carrierprotein- → CO2 + 3-oxodecanoyl-acp + ACP  (cytosol)
   Genes: Cecum_out_p_ctg_gfa_seq_fa_len_circular__195841_194612 or Cecum_out_p_ctg_gfa_seq_fa_len_circular__198476_197550 or Cecum_out_p_ctg_gfa_seq_fa_len_circular__73314_72046

21. fatty-acyl-ACP hydrolase, EC 3.1.2.14
   H2O + Octanoyl-ACP → H+ + ACP + octanoate  (cytosol)

22. (3R)-3-Hydroxypalmitoyl-[acyl-carrier-protein] hydro-lyase, EC 2.3.1.85, 2.3.1.86
   HMA ⇌ H2O + (2E)-Tetradecenoyl-[acp]  (cytosol)
   Genes: Cecum_out_p_ctg_gfa_seq_fa_len_circular__73314_72046

23. Tetradecanoyl-[acyl-carrier protein]:malonyl-CoA C-acyltransferase(decarboxylating, oxoacyl- and enoyl-reducing), EC 2.3.1.85, 2.3.1.86
   H+ + NADH + (2E)-Tetradecenoyl-[acp] → NAD + Myristoyl-ACP  (cytosol)
   Genes: Cecum_out_p_ctg_gfa_seq_fa_len_circular__190660_189896 or Cecum_out_p_ctg_gfa_seq_fa_len_circular__73314_72046

24. Tetradecanoyl-[acyl-carrier protein]:malonyl-[acyl-carrier-protein] C-acyltransferase (decarboxylating), EC 2.3.1.179, 2.3.1.41
   H+ + Myristoyl-ACP + Malonyl-acyl-carrierprotein- → CO2 + 3-oxohexadecanoyl-acp + ACP  (cytosol)
   Genes: Cecum_out_p_ctg_gfa_seq_fa_len_circular__195841_194612 or Cecum_out_p_ctg_gfa_seq_fa_len_circular__198476_197550 or Cecum_out_p_ctg_gfa_seq_fa_len_circular__73314_72046

25. fatty-acyl-ACP hydrolase, EC 3.1.2.14
   H2O + Myristoyl-ACP → H+ + ACP + Myristic acid  (cytosol)

26. Acyl-[acyl-carrier-protein]:malonyl-[acyl-carrier-protein] C-acyltransferase (decarboxylating), EC 2.3.1.179, 2.3.1.41
   H+ + Malonyl-acyl-carrierprotein- + Acetyl-ACP → CO2 + Acetoacetyl-ACP + ACP  (cytosol)
   Genes: Cecum_out_p_ctg_gfa_seq_fa_len_circular__195841_194612 or Cecum_out_p_ctg_gfa_seq_fa_len_circular__198476_197550 or Cecum_out_p_ctg_gfa_seq_fa_len_circular__73314_72046

27. acyl-[acyl-carrier-protein]:NAD+ oxidoreductase, EC 1.3.1.9
   H+ + NADH + trans-2,3-Dehydroacyl-[acyl-carrier protein] → NAD + Acyl-[acyl-carrier protein]  (cytosol)
   Genes: Cecum_out_p_ctg_gfa_seq_fa_len_circular__190660_189896

28. (3R)-3-Hydroxypalmitoyl-[acyl-carrier protein] hydro-lyase, EC 4.2.1.59, 4.2.1.58, 4.2.1.60, 4.2.1.61
   R-3-hydroxypalmitoyl-acyl-carrierprotein- ⇌ H2O + 2-Hexadecenoyl-[acyl-carrier protein]  (cytosol)

29. rxn07579, EC 1.3.1.9
   H+ + NADH + (2E)-Octadecenoyl-[acp] → NAD + Stearoyl-[acyl-carrier protein]  (cytosol)
   Genes: Cecum_out_p_ctg_gfa_seq_fa_len_circular__190660_189896

30. RXN-9548, EC 3.1.2.14
   H2O + Stearoyl-[acyl-carrier protein] → H+ + ACP + ocdca  (cytosol)

31. 3-hydroxyacyl-[acyl-carrier-protein] dehydratase (n-C12:1), EC 4.2.1.59, 4.2.1.58, 4.2.1.60, 4.2.1.61
   (R)-3-hydroxy-cis-dodec-5-enoyl-[acyl-carrier protein] → H2O + trans-3-cis-5-dodecenoyl-[acyl-carrier protein]  (cytosol)

32. enoyl-[acyl-carrier-protein] reductase (NADH) (n-C12:1), EC 1.3.1.9
   H+ + NADH + trans-3-cis-5-dodecenoyl-[acyl-carrier protein] ⇌ NAD + cis-dodec-5-enoyl-[acyl-carrier protein]  (cytosol)
   Genes: Cecum_out_p_ctg_gfa_seq_fa_len_circular__190660_189896

33. 3-hydroxyacyl-[acyl-carrier-protein] dehydratase (n-C14:1), EC 4.2.1.59, 4.2.1.58, 4.2.1.60, 4.2.1.61
   (R)-3-hydroxy-cis-myristol-7-eoyl-[acyl-carrier protein] → H2O + trans-3-cis-7-myristoleoyl-[acyl-carrier protein]  (cytosol)

34. enoyl-[acyl-carrier-protein] reductase (NADH) (n-C14:1), EC 1.3.1.9
   H+ + NADH + trans-3-cis-7-myristoleoyl-[acyl-carrier protein] ⇌ NAD + Tetradecenoyl-ACP  (cytosol)
   Genes: Cecum_out_p_ctg_gfa_seq_fa_len_circular__190660_189896

35. 3-hydroxyacyl-[acyl-carrier-protein] dehydratase (n-C16:1), EC 4.2.1.59, 4.2.1.58, 4.2.1.60, 4.2.1.61
   (R)-3-hydroxy-cis-palm-9-eoyl-[acyl-carrier protein] → H2O + trans-3-cis-9-palmitoleoyl-[acyl-carrier protein]  (cytosol)

36. enoyl-[acyl-carrier-protein] reductase (NADH) (n-C16:1), EC 1.3.1.9
   H+ + NADH + trans-3-cis-9-palmitoleoyl-[acyl-carrier protein] ⇌ NAD + Hexadecenoyl-ACP  (cytosol)
   Genes: Cecum_out_p_ctg_gfa_seq_fa_len_circular__190660_189896

37. 3-hydroxyacyl-[acyl-carrier-protein] dehydratase (n-C18:0), EC 4.2.1.59, 4.2.1.58, 4.2.1.60, 4.2.1.61
   R-3-Hydroxyoctadecanoyl-acyl-carrierprotein- → H2O + trans-octadec-2-enoyl-[acyl-carrier protein]  (cytosol)

38. 3-hydroxyacyl-[acyl-carrier-protein] dehydratase (n-C18:1), EC 4.2.1.59, 4.2.1.58, 4.2.1.60, 4.2.1.61
   (R)-3-hydroxy-cis-vacc-11-enoyl-[acyl-carrier protein] → H2O + trans-3-cis-11-vacceoyl-[acyl-carrier protein]  (cytosol)

39. enoyl-[acyl-carrier-protein] reductase (NADH) (n-C18:1), EC 1.3.1.9
   H+ + NADH + trans-3-cis-11-vacceoyl-[acyl-carrier protein] ⇌ NAD + Octadecenoyl-ACP  (cytosol)
   Genes: Cecum_out_p_ctg_gfa_seq_fa_len_circular__190660_189896

40. fatty-acyl-ACP hydrolase, EC 3.1.2.14
   H2O + Octadecanoyl-ACP → H+ + ACP + ocdca  (cytosol)